Pyrimidine synthesis in Staphylococcus aureus subsp aureus 120
Subsystem of AGORA2 Staphylococcus aureus subsp aureus 120, a genome-scale metabolic model of Staphylococcus aureus subsp aureus 120, version 2.01. It holds 23 reactions and 14 genes.

reaction | equation | compartment | EC | gene rule | PMID
Carbamoyl-Phosphate Synthase (Glutamine-Hydrolysing) | 2 ATP + L-glutamine + H2O + Bicarbonate → 2 ADP + Carbamoyl phosphate + L-glutamate + 2 H+ + phosphate | cytosol | 6.3.5.5 | 1221451.3.67_4.peg or 1221451.3.68_1.peg | -
aspartate carbamoyltransferase | L-aspartate + Carbamoyl phosphate → N-Carbamoyl-L-aspartate + H+ + phosphate | cytosol | 2.1.3.2 | 1221451.3.65_5.peg | -
Dihydroorotase | (S)-dihydroorotate + H2O ⇌ N-Carbamoyl-L-aspartate + H+ | cytosol | 3.5.2.3 | 1221451.3.66_6.peg | -
CTP Synthase (Glutamine) | ATP + L-glutamine + H2O + UTP → ADP + CTP + L-glutamate + 2 H+ + phosphate | cytosol | 6.3.4.2 | 1221451.3.2523_19.peg | -
dihydoorotic acid dehydrogenase (quinone8) | (S)-dihydroorotate + Ubiquinone-8 → Orotate + Ubiquinol-8 | cytosol | 1.3.5.2 | 1221451.3.2326_7.peg | -
Orotidine-5-phosphate pyrophosphate phosphoribosyltransferase | Orotate + 5-Phospho-alpha-D-ribose 1-diphosphate → Orotidine 5-phosphate + Diphosphate | cytosol | 2.4.2.10 | 1221451.3.70_13.peg | -
Orotidine-5-Phosphate Decarboxylase | H+ + Orotidine 5-phosphate → CO2 + UMP | cytosol | 4.1.1.23 | 1221451.3.69_14.peg | -
dihydroorotic acid (menaquinone-8) | (S)-dihydroorotate + Menaquinone 8 → Menaquinol 8 + Orotate | cytosol | 1.3.5.2 | 1221451.3.2326_7.peg | -
Uridine Kinase (ATP:Uridine) | ATP + Uridine → ADP + H+ + UMP | cytosol | 2.7.1.213, 2.7.1.48 | B703_RS0102270 | -
cytidine kinase (dCTP:Cytidine) | Cytidine + dCTP → CMP + dCDP + H+ | cytosol | 2.7.1.48 | B703_RS0102270 | -
cytidine kinase (dUTP:Cytidine) | Cytidine + dUTP → CMP + dUDP + H+ | cytosol | 2.7.1.48 | B703_RS0102270 | -
cytidine kinase (dATP:Cytidine) | Cytidine + dATP → CMP + dADP + H+ | cytosol | 2.7.1.48 | B703_RS0102270 | -
cytidine kinase (dGTP:Cytidine) | Cytidine + dGTP → CMP + dGDP + H+ | cytosol | 2.7.1.48 | B703_RS0102270 | -
cytidine kinase (dTTP:Cytidine) | Cytidine + dTTP → CMP + dTDP + H+ | cytosol | 2.7.1.48 | B703_RS0102270 | -
uridine kinase (GTP:Uridine) | GTP + Uridine → GDP + H+ + UMP | cytosol | 2.7.1.48 | B703_RS0102270 | -
uridine kinase (ITP:Uridine) | ITP(3-) + Uridine → H+ + IDP(3-) + UMP | cytosol | 2.7.1.48 | B703_RS0102270 | -
uridine kinase (UTP:Uridine) | Uridine + UTP → H+ + UDP + UMP | cytosol | 2.7.1.48 | B703_RS0102270 | -
uridine kinase (dCTP:Uridine) | dCTP + Uridine → dCDP + H+ + UMP | cytosol | 2.7.1.48 | B703_RS0102270 | -
uridine kinase (dUTP:Uridine) | dUTP + Uridine → dUDP + H+ + UMP | cytosol | 2.7.1.48 | B703_RS0102270 | -
uridine kinase (dATP:Uridine) | dATP + Uridine → dADP + H+ + UMP | cytosol | 2.7.1.48 | B703_RS0102270 | -
uridine kinase (dGTP:Uridine) | dGTP + Uridine → dGDP + H+ + UMP | cytosol | 2.7.1.48 | B703_RS0102270 | -
uridine kinase (dTTP:Uridine) | dTTP + Uridine → dTDP + H+ + UMP | cytosol | 2.7.1.48 | B703_RS0102270 | -
yUMP synthetase | alpha-D-Ribose 5-phosphate + uracil ⇌ H2O + Pseudouridine 5-phosphate | cytosol | 4.2.1.70 | (B703_RS0101040 and B703_RS0100715) or (B703_RS0100815 and unknown gene and B703_RS0100330 and unknown genes and B703_RS0102885) | -

Genes: 1221451.3.65_5.peg, 1221451.3.67_4.peg, 1221451.3.68_1.peg, 1221451.3.2523_19.peg, 1221451.3.2326_7.peg, 1221451.3.66_6.peg, 1221451.3.69_14.peg, 1221451.3.70_13.peg, B703_RS0102270, B703_RS0101040, B703_RS0100715, B703_RS0100815, B703_RS0100330, B703_RS0102885